Alanine, aspartate and glutamate metabolism - Leuconostoc mesenteroides KFRI-MG
KEGG pathway lmk00250
Organism: Leuconostoc mesenteroides KFRI-MG (Prokaryotes > Bacteria > Bacilli > Leuconostoc)
Genes are placed on KEGG's reference pathway by orthology. The organism may not use every step.
Class: Metabolism > Amino acid metabolism

Reactions
* Succinate semialdehyde => Succinate. Succinate semialdehyde + NAD+ + H2O <=> Succinate + NADH + H+ (R00713, EC 1.2.1.16). Catalysed by succinate-semialdehyde dehydrogenase / glutarate-semialdehyde dehydrogenase: LMES_0420.
* Succinate semialdehyde => Succinate. Succinate semialdehyde + NADP+ + H2O <=> Succinate + NADPH + H+ (R00714, EC 1.2.1.16, 1.2.1.79). Catalysed by succinate-semialdehyde dehydrogenase / glutarate-semialdehyde dehydrogenase: LMES_0420.
* L-Glutamate <=> Ammonia + 2-Oxoglutarate. L-Glutamate + NADP+ + H2O <=> 2-Oxoglutarate + Ammonia + NADPH + H+ (R00248, EC 1.4.1.13). Catalysed by glutamate synthase (NADPH) large chain: LMES_0741; glutamate synthase (NADPH) small chain: LMES_0742.
* L-Glutamine + 2-Oxoglutarate => L-Glutamate. 2 L-Glutamate + NADP+ <=> L-Glutamine + 2-Oxoglutarate + NADPH + H+ (R00114, EC 1.4.1.13). Catalysed by glutamate synthase (NADPH) large chain: LMES_0741; glutamate synthase (NADPH) small chain: LMES_0742.
* L-Glutamate => L-Glutamine. ATP + L-Glutamate + Ammonia <=> ADP + Orthophosphate + L-Glutamine (R00253, EC 6.3.1.2). Catalysed by glutamine synthetase: LMES_0643.
* L-Glutamine => Ammonia + L-Glutamate. L-Glutamine + H2O <=> L-Glutamate + Ammonia (R00256, EC 3.5.1.2, 6.3.5.5). Catalysed by carbamoyl-phosphate synthase large subunit: LMES_1016, LMES_1148; carbamoyl-phosphate synthase small subunit: LMES_1017, LMES_1149; phosphoribosylformylglycinamidine synthase subunit PurQ / glutaminase: LMES_0648.
* L-Glutamine => Carbamoyl phosphate. 2 ATP + L-Glutamine + HCO3- + H2O <=> 2 ADP + Orthophosphate + L-Glutamate + Carbamoyl phosphate (R00575, EC 6.3.5.5). Catalysed by carbamoyl-phosphate synthase large subunit: LMES_1016, LMES_1148; carbamoyl-phosphate synthase small subunit: LMES_1017, LMES_1149.
* 2-Oxoglutaramate => 2-Oxoglutarate. 2-Oxoglutaramate + H2O <=> 2-Oxoglutarate + Ammonia (R00269, EC 3.5.1.3). Catalysed by omega-amidase: LMES_0017.
* L-Glutamine => D-Glucosamine 6-phosphate. L-Glutamine + D-Fructose 6-phosphate <=> L-Glutamate + D-Glucosamine 6-phosphate (R00768, EC 2.6.1.16). Catalysed by glutamine---fructose-6-phosphate transaminase (isomerizing): LMES_0610.
* L-Glutamine => 5-Phosphoribosylamine. 5-Phosphoribosylamine + Diphosphate + L-Glutamate <=> L-Glutamine + 5-Phospho-alpha-D-ribose 1-diphosphate + H2O (R01072, EC 2.4.2.14). Catalysed by amidophosphoribosyltransferase: LMES_0650.
* 2-Oxosuccinamate => Oxaloacetate. 2-Oxosuccinamate + H2O <=> Oxaloacetate + Ammonia (R00348, EC 3.5.1.3). Catalysed by omega-amidase: LMES_0017.
* L-Asparagine => L-Aspartate. L-Asparagine + H2O <=> L-Aspartate + Ammonia (R00485, EC 3.5.1.1). Catalysed by L-asparaginase: LMES_0706.
* L-Aspartate => Fumarate. L-Aspartate <=> Fumarate + Ammonia (R00490, EC 4.3.1.1). Catalysed by aspartate ammonia-lyase: LMES_0124.
* L-Asparagine => 2-Oxosuccinamate. L-Asparagine + 2-Oxo acid <=> 2-Oxosuccinamate + L-Amino acid (R01346, EC 2.6.1.14). Catalysed by asparagine---oxo-acid transaminase: LMES_1160.
* L-Aspartate => N6-(1,2-Dicarboxyethyl)-AMP. GTP + IMP + L-Aspartate <=> GDP + Orthophosphate + N6-(1,2-Dicarboxyethyl)-AMP (R01135, EC 6.3.4.4). Catalysed by adenylosuccinate synthase: LMES_1239.
* N6-(1,2-Dicarboxyethyl)-AMP => Fumarate. N6-(1,2-Dicarboxyethyl)-AMP <=> Fumarate + AMP (R01083, EC 4.3.2.2). Catalysed by adenylosuccinate lyase: LMES_1168.
* L-Aspartate => N-Carbamoyl-L-aspartate. Carbamoyl phosphate + L-Aspartate <=> Orthophosphate + N-Carbamoyl-L-aspartate (R01397, EC 2.1.3.2). Catalysed by aspartate carbamoyltransferase catalytic subunit: LMES_1019.
* L-Aspartate => N-(L-Arginino)succinate. ATP + L-Citrulline + L-Aspartate <=> AMP + Diphosphate + N-(L-Arginino)succinate (R01954, EC 6.3.4.5). Catalysed by argininosuccinate synthase: LMES_1238.
* N-(L-Arginino)succinate => Fumarate. N-(L-Arginino)succinate <=> Fumarate + L-Arginine (R01086, EC 4.3.2.1). Catalysed by argininosuccinate lyase: LMES_1237.
